Histidine metabolism in Faecalibacterium prausnitzii 5 (metagenomic species pangenome msp_0399)
Subsystem of Gut microbiome atlas model msp_0399, a genome-scale metabolic model of Faecalibacterium prausnitzii 5 (metagenomic species pangenome msp_0399). It holds 9 reactions.
The model file names no subsystems; reactions are grouped by the subsystem or pathway that their identifiers have in BiGG, VMH, KEGG or MetaCyc, so a group may be only a fragment of its pathway.

- ATP + PRPP → PPi + Phosphoribosyl-ATP in the cytosol. 1-(5-Phospho-D-ribosyl)-ATP:pyrophosphate phosphoribosyl-transferase (EC 2.4.2.17), no gene assigned.
- H2O + Phosphoribosyl-ATP → PPi + Phosphoribosyl-AMP in the cytosol. Phosphoribosyl-ATP pyrophosphohydrolase (EC 3.6.1.31), no gene assigned.
- H2O + Phosphoribosyl-AMP ⇌ phosphoribosylformiminoaicar-phosphate in the cytosol. 1-(5-phospho-D-ribosyl)-AMP 1,6-hydrolase (EC 3.5.4.19), no gene assigned.
- phosphoribosylformiminoaicar-phosphate ⇌ phosphoribulosylformimino-AICAR-phosphate in the cytosol. N-(5'-Phospho-D-ribosylformimino)-5-amino-1- (EC 5.3.1.16), no gene assigned.
- L-Glutamine + phosphoribulosylformimino-AICAR-phosphate → L-Glutamate + H+ + D-erythro-imidazol-glycerol-phosphate + AICAR in the cytosol. Imidazole-glycerol-3-phosphate synthase (EC 2.4.2.-, 4.1.3.-, 4.3.2.10), no gene assigned.
- L-Glutamate + 5-Formiminotetrahydrofolate ⇌ Tetrahydrofolate + N-Formimino-L-glutamate in the cytosol. 5-Formiminotetrahydrofolate:L-glutamate N-formiminotransferase (EC 2.1.2.5), no gene assigned.
- 2-Oxoglutarate + L-histidinol-phosphate ⇌ L-Glutamate + imidazole acetol-phosphate in the cytosol. 5-Amino-2-oxopentanoate:2-oxoglutarate aminotransferase (EC 2.6.1.9), no gene assigned.
- D-erythro-imidazol-glycerol-phosphate → H2O + imidazole acetol-phosphate in the cytosol. D-erythro-1-(Imidazol-4-yl)glycerol 3-phosphate hydro-lyase (EC 4.2.1.19), no gene assigned.
- H2O + L-histidinol-phosphate → Phosphate + H+ + L-Histidinol in the cytosol. L-Histidinol-phosphate phosphohydrolase (EC 3.1.3.15), no gene assigned.